Starch and sucrose metabolism in Clostridium perfringens
Subsystem of 1502.338 (emmamglass/PATHGENN), a genome-scale metabolic model of Clostridium perfringens. It holds 15 reactions and 24 genes.
The model file names no subsystems; reactions are grouped by the subsystem or pathway that their identifiers have in BiGG, VMH, KEGG or MetaCyc, so a group may be only a fragment of its pathway.
Gene identifiers with a prefix, such as cpf:CPF_2333, appear to be sequence matches in KEGG and can belong to other species.

1. maltose glucohydrolase (rxn32595_c), EC 3.2.1.20
   Maltose + H2O <-> 2 ALPHA-D-GLUCOSE  (cytosol)
   Genes: cpf:CPF_2333 or cpf:CPF_0421 or bcac:CGC64_02485 or cpf:CPF_2648

2. R06088 (rxn28256_c), EC 3.2.1.20, 3.2.1.26, 3.2.1.48
   H2O + Sucrose <-> FRUCTOSE + ALPHA-D-GLUCOSE  (cytosol)
   Genes: cpf:CPF_2333 or cpe:CPE1532 or kpj:N559_3834 or cpf:CPF_0421 or bcac:CGC64_02485 or cpf:CPF_2648

3. Alpha,Alpha-Trehalose:Orthophosphate Beta-D-Glucosyltransferase (rxn15360_c), EC 2.4.1.64
   beta-D-Glucose 1-phosphate + ALPHA-D-GLUCOSE -> TRHL + Phosphate  (cytosol)
   Genes: cpf:CPF_1117

4. rxn11965 (rxn11965_c), EC 2.7.1.69
   TRHL + Protein N-pros-phosphohistidine <-> Trehalose 6-phosphate + Protein histidine  (cytosol)
   Genes: cpf:CPF_0070

5. Alpha,Alpha-Trehalose-6-Phosphate Phosphoglucohydrolase (rxn15073_c), EC 3.2.1.122
   Trehalose 6-phosphate + H2O <-> ALPHA-D-GLUCOSE + 6-O-phosphonato-alpha-D-glucopyranose  (cytosol)
   Genes: elp:P12B_c3817

6. Maltose-6'-phosphate 6-phosphoglucohydrolase (rxn15075_c), EC 3.2.1.122
   H2O + maltose-6-phosphate <-> ALPHA-D-GLUCOSE + 6-O-phosphonato-alpha-D-glucopyranose  (cytosol)
   Genes: elp:P12B_c3817

7. Protein-N(pai)-phosphohistidine:sugar N(pai)-phosphotransferase (rxn15449_c), EC 2.7.1.69
   Maltose + Protein N-pros-phosphohistidine <-> maltose-6-phosphate + Protein histidine  (cytosol)
   Genes: cpe:CPE0419 or cpf:CPF_0070

8. R06212 (rxn15604_c), EC 2.7.1.69
   Sucrose + Protein N-pros-phosphohistidine <-> 6-Phosphosucrose + Protein histidine  (cytosol)
   Genes: blab:EYS05_06370 or cpf:CPF_1785

9. Beta-Fructofuranosidase (rxn30018_c), EC 3.2.1.26
   6-Phosphosucrose + H2O <-> D-glucose-6-phosphate + D-Fructose  (cytosol)
   Genes: cpe:CPE1532 or kpj:N559_3834

10. Hexokinase (rxn38344_c), EC 2.7.1.1, 2.7.1.4
   ATP + FRUCTOSE <-> ADP + H+ + 6-O-phosphonato-beta-D-fructofuranose  (cytosol)
   Genes: cpr:CPR_1510

11. 1,4-alpha-D-Glucan:orthophosphate alpha-D-glucosyltransferase (rxn31426_c), EC 2.4.1.1
   Glucose-1-phosphate + Amylose <-> Starch + Phosphate  (cytosol)
   Genes: theu:HPC62_18380 or cpf:CPF_2647 or cpe:CPE0065 or cpe:CPE1587 or cpf:CPF_2646 or cpe:CPE1552 or cpf:CPF_1087

12. beta-D-Glucose 1-phosphate 1,6-phosphomutase (rxn01967_c), EC 5.4.2.6
   beta-D-Glucose 1-phosphate <-> beta-D-Glucose 6-phosphate  (cytosol)
   Genes: aarg:Aargi30884_05980

13. Adenosine Diphosphate Glucose Pyrophosphorylase (rxn19776_c), EC 2.7.7.27
   ATP + Glucose-1-phosphate -> ADPglucose + PPi  (cytosol)
   Genes: cpe:CPE0069 or cpr:CPR_0086

14. D-Glucoside glucohydrolase (rxn06403_c), EC 3.2.1.21
   D-Glucoside + H2O <-> ROH + D-Glucose  (cytosol)
   Genes: now:GBF35_11770

15. Cellobiose Glucohydrolase (rxn33580_c), EC 3.2.1.21
   CELB + H2O <-> 2 beta-D-Glucose  (cytosol)
   Genes: now:GBF35_11770

Genes: cpf:CPF_2333, cpf:CPF_0421, bcac:CGC64_02485, cpf:CPF_2648, cpe:CPE1532, kpj:N559_3834, cpf:CPF_1117, cpe:CPE0419, cpf:CPF_0070, theu:HPC62_18380, cpf:CPF_2647, cpe:CPE0065, cpe:CPE1587, cpf:CPF_2646, cpe:CPE1552, cpf:CPF_1087, elp:P12B_c3817, blab:EYS05_06370, cpf:CPF_1785, aarg:Aargi30884_05980, cpe:CPE0069, cpr:CPR_0086, cpr:CPR_1510, now:GBF35_11770